Pool reactions in Homo sapiens (part 2 of 2)
Subsystem of humanGEM (SysBioChalmers/EnzymeConstrained_humanModels), a genome-scale metabolic model of Homo sapiens. It holds 47 reactions and 20 genes.

- 0.0005 1-acylglycerol-3P-10,13,16,19-doco + 0.0005 1-acylglycerol-3P-10,13,16-docosa + 0.0005 1-acylglycerol-3P-10-heptade + 0.0005 1-acylglycerol-3P-11,14,17-eico + 0.0005 1-acylglycerol-3P-11,14-eicosa + 0.0005 1-acylglycerol-3P-11-docose + 0.0005 1-acylglycerol-3P-11-eico + 0.0005 1-acylglycerol-3P-12,15,18,21-tetra + 0.0005 1-acylglycerol-3P-13,16,19-doco + 0.0005 1-acylglycerol-3P-13,16-docosa + 0.0005 1-acylglycerol-3P-13-docose + 0.0005 1-acylglycerol-3P-13-eicose + 0.0005 1-acylglycerol-3P-13-octade + 0.0005 1-acylglycerol-3P-15-tetra + 0.0252 1-acylglycerol-3P-4,7,10,13,16,19-doco + 0.0039 1-acylglycerol-3P-4,7,10,13,16-docosa + 0.0109 1-acylglycerol-3P-5,8,11,14,17-eico + 0.0005 1-acylglycerol-3P-5,8,11-eico + 0.0005 1-acylglycerol-3P-5-tetrade + 0.0005 1-acylglycerol-3P-6,9,12,15,18,21-tetra + 0.0005 1-acylglycerol-3P-6,9,12,15,18-tetraco + 0.0026 1-acylglycerol-3P-6,9,12,15-octa + 0.0005 1-acylglycerol-3P-6,9-octa + 0.0056 1-acylglycerol-3P-7,10,13,16,19-docosa + 0.0011 1-acylglycerol-3P-7,10,13,16-docosa + 0.0105 1-acylglycerol-3P-7-hexade + 0.0005 1-acylglycerol-3P-7-octade + 0.0005 1-acylglycerol-3P-7-tetrade + 0.0178 1-acylglycerol-3P-8,11,14,17-eico + 0.0005 1-acylglycerol-3P-8,11-eico + 0.0005 1-acylglycerol-3P-9,12,15,18,21-tetra + 0.0005 1-acylglycerol-3P-9,12,15,18-tetraco + 0.0005 1-acylglycerol-3P-9-eicose + 0.0005 1-acylglycerol-3P-9-heptade + 0.0005 1-acylglycerol-3P-9-octade + 0.0005 1-acylglycerol-3P-9-tetrade + 0.0709 1-acylglycerol-3P-arach + 0.0271 1-acylglycerol-3P-cis-vac + 0.0228 1-acylglycerol-3P-dihomo-gamma + 0.0005 1-acylglycerol-3P-docosa + 0.0005 1-acylglycerol-3P-eico + 0.0036 1-acylglycerol-3P-gamma-lin + 0.0005 1-acylglycerol-3P-heneico + 0.0005 1-acylglycerol-3P-heptade + 0.0005 1-acylglycerol-3P-hexacosa + 0.0005 1-acylglycerol-3P-hexecose + 0.0005 1-acylglycerol-3P-laur + 0.2479 1-acylglycerol-3P-lin + 0.0047 1-acylglycerol-3P-linolen + 0.0054 1-acylglycerol-3P-myrist + 0.0005 1-acylglycerol-3P-nanode + 0.1143 1-acylglycerol-3P-ol + 0.2781 1-acylglycerol-3P-palm + 0.0005 1-acylglycerol-3P-palmn + 0.0005 1-acylglycerol-3P-pentade + 0.1271 1-acylglycerol-3P-stea + 0.0005 1-acylglycerol-3P-tetraco + 0.0005 1-acylglycerol-3P-trico + 0.0005 1-acylglycerol-3P-tridec => 1-acylglycerol-3P-LD-PC pool in the cytosol. HMR_0556, no gene assigned. PMID 16137924.
- 0.0005 1-acylglycerol-3P-10,13,16,19-doco + 0.0005 1-acylglycerol-3P-10,13,16-docosa + 0.0005 1-acylglycerol-3P-10-heptade + 0.0005 1-acylglycerol-3P-11,14,17-eico + 0.0005 1-acylglycerol-3P-11,14-eicosa + 0.0005 1-acylglycerol-3P-11-docose + 0.0005 1-acylglycerol-3P-11-eico + 0.0005 1-acylglycerol-3P-12,15,18,21-tetra + 0.0005 1-acylglycerol-3P-13,16,19-doco + 0.0005 1-acylglycerol-3P-13,16-docosa + 0.0005 1-acylglycerol-3P-13-docose + 0.0005 1-acylglycerol-3P-13-eicose + 0.0005 1-acylglycerol-3P-13-octade + 0.0005 1-acylglycerol-3P-15-tetra + 0.0459 1-acylglycerol-3P-4,7,10,13,16,19-doco + 0.0052 1-acylglycerol-3P-4,7,10,13,16-docosa + 0.0221 1-acylglycerol-3P-5,8,11,14,17-eico + 0.0005 1-acylglycerol-3P-5,8,11-eico + 0.0005 1-acylglycerol-3P-5-tetrade + 0.0005 1-acylglycerol-3P-6,9,12,15,18,21-tetra + 0.0005 1-acylglycerol-3P-6,9,12,15,18-tetraco + 0.0025 1-acylglycerol-3P-6,9,12,15-octa + 0.0005 1-acylglycerol-3P-6,9-octa + 0.0067 1-acylglycerol-3P-7,10,13,16,19-docosa + 0.0007 1-acylglycerol-3P-7,10,13,16-docosa + 0.0327 1-acylglycerol-3P-7-hexade + 0.0005 1-acylglycerol-3P-7-octade + 0.0005 1-acylglycerol-3P-7-tetrade + 0.0163 1-acylglycerol-3P-8,11,14,17-eico + 0.0005 1-acylglycerol-3P-8,11-eico + 0.0005 1-acylglycerol-3P-9,12,15,18,21-tetra + 0.0005 1-acylglycerol-3P-9,12,15,18-tetraco + 0.0005 1-acylglycerol-3P-9-eicose + 0.0005 1-acylglycerol-3P-9-heptade + 0.0005 1-acylglycerol-3P-9-octade + 0.0005 1-acylglycerol-3P-9-tetrade + 0.2125 1-acylglycerol-3P-arach + 0.0285 1-acylglycerol-3P-cis-vac + 0.0411 1-acylglycerol-3P-dihomo-gamma + 0.0005 1-acylglycerol-3P-docosa + 0.0005 1-acylglycerol-3P-eico + 0.0011 1-acylglycerol-3P-gamma-lin + 0.0005 1-acylglycerol-3P-heneico + 0.0005 1-acylglycerol-3P-heptade + 0.0005 1-acylglycerol-3P-hexacosa + 0.0005 1-acylglycerol-3P-hexecose + 0.0005 1-acylglycerol-3P-laur + 0.1312 1-acylglycerol-3P-lin + 0.0166 1-acylglycerol-3P-linolen + 0.0319 1-acylglycerol-3P-myrist + 0.0005 1-acylglycerol-3P-nanode + 0.0619 1-acylglycerol-3P-ol + 0.1243 1-acylglycerol-3P-palm + 0.0005 1-acylglycerol-3P-palmn + 0.0005 1-acylglycerol-3P-pentade + 0.1983 1-acylglycerol-3P-stea + 0.0005 1-acylglycerol-3P-tetraco + 0.0005 1-acylglycerol-3P-trico + 0.0005 1-acylglycerol-3P-tridec => 1-acylglycerol-3P-LD-PE pool in the cytosol. HMR_0557, no gene assigned. PMID 16137925.
- 0.0005 1-acylglycerol-3P-10,13,16,19-doco + 0.0005 1-acylglycerol-3P-10,13,16-docosa + 0.0005 1-acylglycerol-3P-10-heptade + 0.0005 1-acylglycerol-3P-11,14,17-eico + 0.0005 1-acylglycerol-3P-11,14-eicosa + 0.0005 1-acylglycerol-3P-11-docose + 0.0005 1-acylglycerol-3P-11-eico + 0.0005 1-acylglycerol-3P-12,15,18,21-tetra + 0.0005 1-acylglycerol-3P-13,16,19-doco + 0.0005 1-acylglycerol-3P-13,16-docosa + 0.0005 1-acylglycerol-3P-13-docose + 0.0005 1-acylglycerol-3P-13-eicose + 0.0005 1-acylglycerol-3P-13-octade + 0.0005 1-acylglycerol-3P-15-tetra + 0.0931 1-acylglycerol-3P-4,7,10,13,16,19-doco + 0.0055 1-acylglycerol-3P-4,7,10,13,16-docosa + 0.0286 1-acylglycerol-3P-5,8,11,14,17-eico + 0.0005 1-acylglycerol-3P-5,8,11-eico + 0.0005 1-acylglycerol-3P-5-tetrade + 0.0005 1-acylglycerol-3P-6,9,12,15,18,21-tetra + 0.0005 1-acylglycerol-3P-6,9,12,15,18-tetraco + 0.0025 1-acylglycerol-3P-6,9,12,15-octa + 0.0005 1-acylglycerol-3P-6,9-octa + 0.0329 1-acylglycerol-3P-7,10,13,16,19-docosa + 0.0043 1-acylglycerol-3P-7,10,13,16-docosa + 0.0058 1-acylglycerol-3P-7-hexade + 0.0005 1-acylglycerol-3P-7-octade + 0.0005 1-acylglycerol-3P-7-tetrade + 0.0174 1-acylglycerol-3P-8,11,14,17-eico + 0.0005 1-acylglycerol-3P-8,11-eico + 0.0005 1-acylglycerol-3P-9,12,15,18,21-tetra + 0.0005 1-acylglycerol-3P-9,12,15,18-tetraco + 0.0005 1-acylglycerol-3P-9-eicose + 0.0005 1-acylglycerol-3P-9-heptade + 0.0005 1-acylglycerol-3P-9-octade + 0.0005 1-acylglycerol-3P-9-tetrade + 0.2005 1-acylglycerol-3P-arach + 0.0131 1-acylglycerol-3P-cis-vac + 0.0089 1-acylglycerol-3P-dihomo-gamma + 0.0005 1-acylglycerol-3P-docosa + 0.0005 1-acylglycerol-3P-eico + 0.0011 1-acylglycerol-3P-gamma-lin + 0.0005 1-acylglycerol-3P-heneico + 0.0005 1-acylglycerol-3P-heptade + 0.0005 1-acylglycerol-3P-hexacosa + 0.0005 1-acylglycerol-3P-hexecose + 0.0005 1-acylglycerol-3P-laur + 0.0177 1-acylglycerol-3P-lin + 0.0035 1-acylglycerol-3P-linolen + 0.0055 1-acylglycerol-3P-myrist + 0.0005 1-acylglycerol-3P-nanode + 0.0323 1-acylglycerol-3P-ol + 0.0337 1-acylglycerol-3P-palm + 0.0005 1-acylglycerol-3P-palmn + 0.0005 1-acylglycerol-3P-pentade + 0.4731 1-acylglycerol-3P-stea + 0.0005 1-acylglycerol-3P-tetraco + 0.0005 1-acylglycerol-3P-trico + 0.0005 1-acylglycerol-3P-tridec => 1-acylglycerol-3P-LD-PS pool in the cytosol. HMR_0558, no gene assigned. PMID 16137926.
- 0.0005 1-acylglycerol-3P-10,13,16,19-doco + 0.0005 1-acylglycerol-3P-10,13,16-docosa + 0.0005 1-acylglycerol-3P-10-heptade + 0.0005 1-acylglycerol-3P-11,14,17-eico + 0.0005 1-acylglycerol-3P-11,14-eicosa + 0.0005 1-acylglycerol-3P-11-docose + 0.0005 1-acylglycerol-3P-11-eico + 0.0005 1-acylglycerol-3P-12,15,18,21-tetra + 0.0005 1-acylglycerol-3P-13,16,19-doco + 0.0005 1-acylglycerol-3P-13,16-docosa + 0.0005 1-acylglycerol-3P-13-docose + 0.0005 1-acylglycerol-3P-13-eicose + 0.0005 1-acylglycerol-3P-13-octade + 0.0005 1-acylglycerol-3P-15-tetra + 0.0269 1-acylglycerol-3P-4,7,10,13,16,19-doco + 0.0124 1-acylglycerol-3P-4,7,10,13,16-docosa + 0.0043 1-acylglycerol-3P-5,8,11,14,17-eico + 0.0005 1-acylglycerol-3P-5,8,11-eico + 0.0005 1-acylglycerol-3P-5-tetrade + 0.0005 1-acylglycerol-3P-6,9,12,15,18,21-tetra + 0.0005 1-acylglycerol-3P-6,9,12,15,18-tetraco + 0.0027 1-acylglycerol-3P-6,9,12,15-octa + 0.0005 1-acylglycerol-3P-6,9-octa + 0.0101 1-acylglycerol-3P-7,10,13,16,19-docosa + 0.0031 1-acylglycerol-3P-7,10,13,16-docosa + 0.0053 1-acylglycerol-3P-7-hexade + 0.0005 1-acylglycerol-3P-7-octade + 0.0005 1-acylglycerol-3P-7-tetrade + 0.0179 1-acylglycerol-3P-8,11,14,17-eico + 0.0005 1-acylglycerol-3P-8,11-eico + 0.0005 1-acylglycerol-3P-9,12,15,18,21-tetra + 0.0005 1-acylglycerol-3P-9,12,15,18-tetraco + 0.0005 1-acylglycerol-3P-9-eicose + 0.0005 1-acylglycerol-3P-9-heptade + 0.0005 1-acylglycerol-3P-9-octade + 0.0005 1-acylglycerol-3P-9-tetrade + 0.2118 1-acylglycerol-3P-arach + 0.0266 1-acylglycerol-3P-cis-vac + 0.0228 1-acylglycerol-3P-dihomo-gamma + 0.0005 1-acylglycerol-3P-docosa + 0.0005 1-acylglycerol-3P-eico + 0.0012 1-acylglycerol-3P-gamma-lin + 0.0005 1-acylglycerol-3P-heneico + 0.0005 1-acylglycerol-3P-heptade + 0.0005 1-acylglycerol-3P-hexacosa + 0.0005 1-acylglycerol-3P-hexecose + 0.0005 1-acylglycerol-3P-laur + 0.0678 1-acylglycerol-3P-lin + 0.0019 1-acylglycerol-3P-linolen + 0.0056 1-acylglycerol-3P-myrist + 0.0005 1-acylglycerol-3P-nanode + 0.136 1-acylglycerol-3P-ol + 0.0678 1-acylglycerol-3P-palm + 0.0005 1-acylglycerol-3P-palmn + 0.0005 1-acylglycerol-3P-pentade + 0.3553 1-acylglycerol-3P-stea + 0.0005 1-acylglycerol-3P-tetraco + 0.0005 1-acylglycerol-3P-trico + 0.0005 1-acylglycerol-3P-tridec => 1-acylglycerol-3P-LD-PI pool in the cytosol. HMR_0559, no gene assigned. PMID 16137927.
- 0.002 1-acylglycerol-3P-10,13,16,19-doco + 0.002 1-acylglycerol-3P-10,13,16-docosa + 0.002 1-acylglycerol-3P-10-heptade + 0.002 1-acylglycerol-3P-11,14,17-eico + 0.002 1-acylglycerol-3P-11,14-eicosa + 0.002 1-acylglycerol-3P-11-docose + 0.002 1-acylglycerol-3P-11-eico + 0.002 1-acylglycerol-3P-12,15,18,21-tetra + 0.002 1-acylglycerol-3P-13,16,19-doco + 0.002 1-acylglycerol-3P-13,16-docosa + 0.002 1-acylglycerol-3P-13-docose + 0.002 1-acylglycerol-3P-13-eicose + 0.002 1-acylglycerol-3P-13-octade + 0.002 1-acylglycerol-3P-15-tetra + 0.003 1-acylglycerol-3P-4,7,10,13,16,19-doco + 0.002 1-acylglycerol-3P-4,7,10,13,16-docosa + 0.0068 1-acylglycerol-3P-5,8,11,14,17-eico + 0.002 1-acylglycerol-3P-5,8,11-eico + 0.002 1-acylglycerol-3P-5-tetrade + 0.002 1-acylglycerol-3P-6,9,12,15,18,21-tetra + 0.002 1-acylglycerol-3P-6,9,12,15,18-tetraco + 0.002 1-acylglycerol-3P-6,9,12,15-octa + 0.002 1-acylglycerol-3P-6,9-octa + 0.002 1-acylglycerol-3P-7,10,13,16,19-docosa + 0.002 1-acylglycerol-3P-7,10,13,16-docosa + 0.0358 1-acylglycerol-3P-7-hexade + 0.002 1-acylglycerol-3P-7-octade + 0.002 1-acylglycerol-3P-7-tetrade + 0.002 1-acylglycerol-3P-8,11,14,17-eico + 0.002 1-acylglycerol-3P-8,11-eico + 0.002 1-acylglycerol-3P-9,12,15,18,21-tetra + 0.002 1-acylglycerol-3P-9,12,15,18-tetraco + 0.002 1-acylglycerol-3P-9-eicose + 0.002 1-acylglycerol-3P-9-heptade + 0.002 1-acylglycerol-3P-9-octade + 0.002 1-acylglycerol-3P-9-tetrade + 0.0136 1-acylglycerol-3P-arach + 0.0453 1-acylglycerol-3P-cis-vac + 0.002 1-acylglycerol-3P-dihomo-gamma + 0.002 1-acylglycerol-3P-docosa + 0.002 1-acylglycerol-3P-eico + 0.002 1-acylglycerol-3P-gamma-lin + 0.002 1-acylglycerol-3P-heneico + 0.002 1-acylglycerol-3P-heptade + 0.002 1-acylglycerol-3P-hexacosa + 0.002 1-acylglycerol-3P-hexecose + 0.002 1-acylglycerol-3P-laur + 0.025 1-acylglycerol-3P-lin + 0.0075 1-acylglycerol-3P-linolen + 0.011 1-acylglycerol-3P-myrist + 0.002 1-acylglycerol-3P-nanode + 0.061 1-acylglycerol-3P-ol + 0.557 1-acylglycerol-3P-palm + 0.002 1-acylglycerol-3P-palmn + 0.002 1-acylglycerol-3P-pentade + 0.138 1-acylglycerol-3P-stea + 0.002 1-acylglycerol-3P-tetraco + 0.002 1-acylglycerol-3P-trico + 0.002 1-acylglycerol-3P-tridec => 1-acylglycerol-3P-LD-SM pool in the cytosol. HMR_0560, no gene assigned. PMID 16137928.
- 0.0001 1-acylglycerol-3P-10,13,16,19-doco + 0.0001 1-acylglycerol-3P-10,13,16-docosa + 0.0001 1-acylglycerol-3P-10-heptade + 0.0001 1-acylglycerol-3P-11,14,17-eico + 0.0001 1-acylglycerol-3P-11,14-eicosa + 0.0001 1-acylglycerol-3P-11-docose + 0.0001 1-acylglycerol-3P-11-eico + 0.0001 1-acylglycerol-3P-12,15,18,21-tetra + 0.0001 1-acylglycerol-3P-13,16,19-doco + 0.0001 1-acylglycerol-3P-13,16-docosa + 0.0001 1-acylglycerol-3P-13-docose + 0.0001 1-acylglycerol-3P-13-eicose + 0.0001 1-acylglycerol-3P-13-octade + 0.0001 1-acylglycerol-3P-15-tetra + 0.0081 1-acylglycerol-3P-4,7,10,13,16,19-doco + 0.0016 1-acylglycerol-3P-4,7,10,13,16-docosa + 0.0003 1-acylglycerol-3P-5,8,11,14,17-eico + 0.0001 1-acylglycerol-3P-5,8,11-eico + 0.0001 1-acylglycerol-3P-5-tetrade + 0.0001 1-acylglycerol-3P-6,9,12,15,18,21-tetra + 0.0001 1-acylglycerol-3P-6,9,12,15,18-tetraco + 0.0025 1-acylglycerol-3P-6,9,12,15-octa + 0.0001 1-acylglycerol-3P-6,9-octa + 0.0018 1-acylglycerol-3P-7,10,13,16,19-docosa + 0.0032 1-acylglycerol-3P-7,10,13,16-docosa + 0.0229 1-acylglycerol-3P-7-hexade + 0.0001 1-acylglycerol-3P-7-octade + 0.0001 1-acylglycerol-3P-7-tetrade + 0.0001 1-acylglycerol-3P-8,11,14,17-eico + 0.0001 1-acylglycerol-3P-8,11-eico + 0.0001 1-acylglycerol-3P-9,12,15,18,21-tetra + 0.0001 1-acylglycerol-3P-9,12,15,18-tetraco + 0.0001 1-acylglycerol-3P-9-eicose + 0.0001 1-acylglycerol-3P-9-heptade + 0.0001 1-acylglycerol-3P-9-octade + 0.0001 1-acylglycerol-3P-9-tetrade + 0.0521 1-acylglycerol-3P-arach + 0.0217 1-acylglycerol-3P-cis-vac + 0.0023 1-acylglycerol-3P-dihomo-gamma + 0.0001 1-acylglycerol-3P-docosa + 0.0001 1-acylglycerol-3P-eico + 0.003 1-acylglycerol-3P-gamma-lin + 0.0001 1-acylglycerol-3P-heneico + 0.0001 1-acylglycerol-3P-heptade + 0.0001 1-acylglycerol-3P-hexacosa + 0.0001 1-acylglycerol-3P-hexecose + 0.0001 1-acylglycerol-3P-laur + 0.281 1-acylglycerol-3P-lin + 0.0119 1-acylglycerol-3P-linolen + 0.0024 1-acylglycerol-3P-myrist + 0.0001 1-acylglycerol-3P-nanode + 0.4226 1-acylglycerol-3P-ol + 0.12 1-acylglycerol-3P-palm + 0.0001 1-acylglycerol-3P-palmn + 0.0001 1-acylglycerol-3P-pentade + 0.0384 1-acylglycerol-3P-stea + 0.0001 1-acylglycerol-3P-tetraco + 0.0001 1-acylglycerol-3P-trico + 0.0001 1-acylglycerol-3P-tridec => 1-acylglycerol-3P-bile-PC pool in the cytosol. HMR_0561, no gene assigned. PMID 3111757.
- fatty acid-LD-TG2 pool => 0.0001 (10Z)-heptadecenoic acid + 0.0001 (11Z,14Z)-eicosadienoic acid + 0.0001 (11Z,14Z,17Z)-eicosatrienoic acid + 0.0001 (13Z)-eicosenoic acid + 0.0001 (13Z)-octadecenoic acid + 0.0001 (13Z,16Z)-docosadienoic acid + 0.0016 (4Z,7Z,10Z,13Z,16Z)-DPA + 0.0001 (6Z,9Z)-octadecadienoic acid + 0.0001 (6Z,9Z,12Z,15Z,18Z)-TPA + 0.0001 (6Z,9Z,12Z,15Z,18Z,21Z)-THA + 0.0001 (7Z)-octadecenoic acid + 0.0001 (7Z)-tetradecenoic acid + 0.0001 (9E)-tetradecenoic acid + 0.0001 (9Z,12Z,15Z,18Z)-TTA + 0.0001 (9Z,12Z,15Z,18Z,21Z)-TPA + 0.0001 10,13,16,19-docosatetraenoic acid + 0.0001 10,13,16-docosatriynoic acid + 0.0001 12,15,18,21-tetracosatetraenoic acid + 0.0001 13,16,19-docosatrienoic acid + 0.0001 7-palmitoleic acid + 0.0001 8,11-eicosadienoic acid + 0.0001 9-eicosenoic acid + 0.0001 9-heptadecylenic acid + 0.0032 adrenic acid + 0.0521 arachidonate + 0.0001 behenic acid + 0.0001 cerotic acid + 0.0001 cis-cetoleic acid + 0.0001 cis-erucic acid + 0.0001 cis-gondoic acid + 0.0217 cis-vaccenic acid + 0.0081 DHA + 0.0023 dihomo-gamma-linolenate + 0.0018 DPA + 0.0001 eicosanoate + 0.0001 elaidate + 0.0003 EPA + 0.003 gamma-linolenate + 0.0001 henicosanoic acid + 0.0001 lauric acid + 0.0001 lignocerate + 0.281 linoleate + 0.0119 linolenate + 0.0001 margaric acid + 0.0001 mead acid + 0.0024 myristic acid + 0.0001 nervonic acid + 0.0001 nonadecylic acid + 0.4226 oleate + 0.0001 omega-3-arachidonic acid + 0.12 palmitate + 0.0229 palmitolate + 0.0001 pentadecylic acid + 0.0001 physeteric acid + 0.0384 stearate + 0.0025 stearidonic acid + 0.0001 tricosanoic acid + 0.0001 tridecylic acid + 0.0001 ximenic acid in the cytosol. HMR_0686, no gene assigned. PMID 16137923.
- fatty acid-LD-TG3 pool => 0.0001 (10Z)-heptadecenoic acid + 0.0001 (11Z,14Z)-eicosadienoic acid + 0.0001 (11Z,14Z,17Z)-eicosatrienoic acid + 0.0001 (13Z)-eicosenoic acid + 0.0001 (13Z)-octadecenoic acid + 0.0001 (13Z,16Z)-docosadienoic acid + 0.0011 (4Z,7Z,10Z,13Z,16Z)-DPA + 0.0001 (6Z,9Z)-octadecadienoic acid + 0.0001 (6Z,9Z,12Z,15Z,18Z)-TPA + 0.0001 (6Z,9Z,12Z,15Z,18Z,21Z)-THA + 0.0001 (7Z)-octadecenoic acid + 0.0001 (7Z)-tetradecenoic acid + 0.0001 (9E)-tetradecenoic acid + 0.0001 (9Z,12Z,15Z,18Z)-TTA + 0.0001 (9Z,12Z,15Z,18Z,21Z)-TPA + 0.0001 10,13,16,19-docosatetraenoic acid + 0.0001 10,13,16-docosatriynoic acid + 0.0001 12,15,18,21-tetracosatetraenoic acid + 0.0001 13,16,19-docosatrienoic acid + 0.0001 7-palmitoleic acid + 0.0001 8,11-eicosadienoic acid + 0.0001 9-eicosenoic acid + 0.0001 9-heptadecylenic acid + 0.0022 adrenic acid + 0.0264 arachidonate + 0.0001 behenic acid + 0.0001 cerotic acid + 0.0001 cis-cetoleic acid + 0.0001 cis-erucic acid + 0.0001 cis-gondoic acid + 0.0194 cis-vaccenic acid + 0.0221 DHA + 0.0141 dihomo-gamma-linolenate + 0.0038 DPA + 0.0001 eicosanoate + 0.0001 elaidate + 0.0035 EPA + 0.0081 gamma-linolenate + 0.0001 henicosanoic acid + 0.0001 lauric acid + 0.0001 lignocerate + 0.278 linoleate + 0.0023 linolenate + 0.0001 margaric acid + 0.0001 mead acid + 0.003 myristic acid + 0.0001 nervonic acid + 0.0001 nonadecylic acid + 0.4519 oleate + 0.0001 omega-3-arachidonic acid + 0.0849 palmitate + 0.014 palmitolate + 0.0001 pentadecylic acid + 0.0001 physeteric acid + 0.0584 stearate + 0.0026 stearidonic acid + 0.0001 tricosanoic acid + 0.0001 tridecylic acid + 0.0001 ximenic acid in the cytosol. HMR_0687, no gene assigned. PMID 16137923.
- fatty acid-LD-PE pool => 0.0005 (10Z)-heptadecenoic acid + 0.0005 (11Z,14Z)-eicosadienoic acid + 0.0005 (11Z,14Z,17Z)-eicosatrienoic acid + 0.0005 (13Z)-eicosenoic acid + 0.0005 (13Z)-octadecenoic acid + 0.0005 (13Z,16Z)-docosadienoic acid + 0.0052 (4Z,7Z,10Z,13Z,16Z)-DPA + 0.0005 (6Z,9Z)-octadecadienoic acid + 0.0005 (6Z,9Z,12Z,15Z,18Z)-TPA + 0.0005 (6Z,9Z,12Z,15Z,18Z,21Z)-THA + 0.0005 (7Z)-octadecenoic acid + 0.0005 (7Z)-tetradecenoic acid + 0.0005 (9E)-tetradecenoic acid + 0.0005 (9Z,12Z,15Z,18Z)-TTA + 0.0005 (9Z,12Z,15Z,18Z,21Z)-TPA + 0.0005 10,13,16,19-docosatetraenoic acid + 0.0005 10,13,16-docosatriynoic acid + 0.0005 12,15,18,21-tetracosatetraenoic acid + 0.0005 13,16,19-docosatrienoic acid + 0.0005 7-palmitoleic acid + 0.0005 8,11-eicosadienoic acid + 0.0005 9-eicosenoic acid + 0.0005 9-heptadecylenic acid + 0.0007 adrenic acid + 0.2125 arachidonate + 0.0005 behenic acid + 0.0005 cerotic acid + 0.0005 cis-cetoleic acid + 0.0005 cis-erucic acid + 0.0005 cis-gondoic acid + 0.0285 cis-vaccenic acid + 0.0459 DHA + 0.0411 dihomo-gamma-linolenate + 0.0067 DPA + 0.0005 eicosanoate + 0.0005 elaidate + 0.0221 EPA + 0.0011 gamma-linolenate + 0.0005 henicosanoic acid + 0.0005 lauric acid + 0.0005 lignocerate + 0.1312 linoleate + 0.0166 linolenate + 0.0005 margaric acid + 0.0005 mead acid + 0.0319 myristic acid + 0.0005 nervonic acid + 0.0005 nonadecylic acid + 0.0619 oleate + 0.0163 omega-3-arachidonic acid + 0.1243 palmitate + 0.0327 palmitolate + 0.0005 pentadecylic acid + 0.0005 physeteric acid + 0.1983 stearate + 0.0025 stearidonic acid + 0.0005 tricosanoic acid + 0.0005 tridecylic acid + 0.0005 ximenic acid in the cytosol. HMR_0689, no gene assigned. PMID 16137923. Closed in the default model.
- fatty acid-LD-PS pool => 0.0005 (10Z)-heptadecenoic acid + 0.0005 (11Z,14Z)-eicosadienoic acid + 0.0005 (11Z,14Z,17Z)-eicosatrienoic acid + 0.0005 (13Z)-eicosenoic acid + 0.0005 (13Z)-octadecenoic acid + 0.0005 (13Z,16Z)-docosadienoic acid + 0.0055 (4Z,7Z,10Z,13Z,16Z)-DPA + 0.0005 (6Z,9Z)-octadecadienoic acid + 0.0005 (6Z,9Z,12Z,15Z,18Z)-TPA + 0.0005 (6Z,9Z,12Z,15Z,18Z,21Z)-THA + 0.0005 (7Z)-octadecenoic acid + 0.0005 (7Z)-tetradecenoic acid + 0.0005 (9E)-tetradecenoic acid + 0.0005 (9Z,12Z,15Z,18Z)-TTA + 0.0005 (9Z,12Z,15Z,18Z,21Z)-TPA + 0.0005 10,13,16,19-docosatetraenoic acid + 0.0005 10,13,16-docosatriynoic acid + 0.0005 12,15,18,21-tetracosatetraenoic acid + 0.0005 13,16,19-docosatrienoic acid + 0.0005 7-palmitoleic acid + 0.0005 8,11-eicosadienoic acid + 0.0005 9-eicosenoic acid + 0.0005 9-heptadecylenic acid + 0.0043 adrenic acid + 0.2005 arachidonate + 0.0005 behenic acid + 0.0005 cerotic acid + 0.0005 cis-cetoleic acid + 0.0005 cis-erucic acid + 0.0005 cis-gondoic acid + 0.0131 cis-vaccenic acid + 0.0931 DHA + 0.0089 dihomo-gamma-linolenate + 0.0329 DPA + 0.0005 eicosanoate + 0.0005 elaidate + 0.0286 EPA + 0.0011 gamma-linolenate + 0.0005 henicosanoic acid + 0.0005 lauric acid + 0.0005 lignocerate + 0.0177 linoleate + 0.0035 linolenate + 0.0005 margaric acid + 0.0005 mead acid + 0.0055 myristic acid + 0.0005 nervonic acid + 0.0005 nonadecylic acid + 0.0323 oleate + 0.0174 omega-3-arachidonic acid + 0.0337 palmitate + 0.0058 palmitolate + 0.0005 pentadecylic acid + 0.0005 physeteric acid + 0.4731 stearate + 0.0025 stearidonic acid + 0.0005 tricosanoic acid + 0.0005 tridecylic acid + 0.0005 ximenic acid in the cytosol. HMR_0690, no gene assigned. PMID 16137923. Closed in the default model.
- fatty acid-LD-PI pool => 0.0005 (10Z)-heptadecenoic acid + 0.0005 (11Z,14Z)-eicosadienoic acid + 0.0005 (11Z,14Z,17Z)-eicosatrienoic acid + 0.0005 (13Z)-eicosenoic acid + 0.0005 (13Z)-octadecenoic acid + 0.0005 (13Z,16Z)-docosadienoic acid + 0.0124 (4Z,7Z,10Z,13Z,16Z)-DPA + 0.0005 (6Z,9Z)-octadecadienoic acid + 0.0005 (6Z,9Z,12Z,15Z,18Z)-TPA + 0.0005 (6Z,9Z,12Z,15Z,18Z,21Z)-THA + 0.0005 (7Z)-octadecenoic acid + 0.0005 (7Z)-tetradecenoic acid + 0.0005 (9E)-tetradecenoic acid + 0.0005 (9Z,12Z,15Z,18Z)-TTA + 0.0005 (9Z,12Z,15Z,18Z,21Z)-TPA + 0.0005 10,13,16,19-docosatetraenoic acid + 0.0005 10,13,16-docosatriynoic acid + 0.0005 12,15,18,21-tetracosatetraenoic acid + 0.0005 13,16,19-docosatrienoic acid + 0.0005 7-palmitoleic acid + 0.0005 8,11-eicosadienoic acid + 0.0005 9-eicosenoic acid + 0.0005 9-heptadecylenic acid + 0.0031 adrenic acid + 0.2118 arachidonate + 0.0005 behenic acid + 0.0005 cerotic acid + 0.0005 cis-cetoleic acid + 0.0005 cis-erucic acid + 0.0005 cis-gondoic acid + 0.0266 cis-vaccenic acid + 0.0269 DHA + 0.0228 dihomo-gamma-linolenate + 0.0101 DPA + 0.0005 eicosanoate + 0.0005 elaidate + 0.0043 EPA + 0.0012 gamma-linolenate + 0.0005 henicosanoic acid + 0.0005 lauric acid + 0.0005 lignocerate + 0.0678 linoleate + 0.0019 linolenate + 0.0005 margaric acid + 0.0005 mead acid + 0.0056 myristic acid + 0.0005 nervonic acid + 0.0005 nonadecylic acid + 0.136 oleate + 0.0179 omega-3-arachidonic acid + 0.0678 palmitate + 0.0053 palmitolate + 0.0005 pentadecylic acid + 0.0005 physeteric acid + 0.3553 stearate + 0.0027 stearidonic acid + 0.0005 tricosanoic acid + 0.0005 tridecylic acid + 0.0005 ximenic acid in the cytosol. HMR_0691, no gene assigned. PMID 16137923.
- 4(R)-hydroxy-dodec-(6Z)-enoate + CoA => (2E)-dodecenoyl-CoA + 2 H+ + O2 in the mitochondria. HMR_1185, no gene assigned.
- 4(S)-hydroxy-dodec-(6Z)-enoate + CoA => (2E)-dodecenoyl-CoA + 2 H+ + O2 in the mitochondria. HMR_1227, no gene assigned.
- HDL remnant => 2 apoA1 + 90 PC-LD pool + 25 PE-LD pool + 30 PS-LD pool + 75 SM pool in the lysosome. HMR_5233, no gene assigned.
- 2 apoA1 + 20 cholesterol + 160 cholesterol-ester pool + 90 PC-LD pool + 25 PE-LD pool + 30 PS-LD pool + 75 SM pool => HDL in the endoplasmic reticulum. HMR_5234, no gene assigned.
- LDL remnant => 25 2-lysolecithin pool + apoB100 + 110 CDP-diacylglycerol-LD-PI pool + 425 PC-LD pool + 30 PE-LD pool + 160 SM pool in the lysosome. HMR_5238, no gene assigned.
- 25 2-lysolecithin pool + apoB100 + 110 CDP-diacylglycerol-LD-PI pool + 680 cholesterol + 1515 cholesterol-ester pool + 425 PC-LD pool + 30 PE-LD pool + 160 SM pool => LDL in the endoplasmic reticulum. HMR_5239, no gene assigned.
- VLDL remnant => 165 2-lysolecithin pool + apoB100 + 7 apoE + 500 cholesterol + 1645 cholesterol-ester pool + 2165 PC-LD pool + 185 PE-LD pool + PI pool + 755 SM pool in the lysosome. HMR_5243, no gene assigned.
- 165 2-lysolecithin pool + apoB100 + 7 apoE + 500 cholesterol + 1645 cholesterol-ester pool + 2165 PC-LD pool + 185 PE-LD pool + PI pool + 755 SM pool + 10385 TAG-LD pool => VLDL in the endoplasmic reticulum. HMR_5244, no gene assigned.
- chylomicron remnant [lysosome] => 2-lysolecithin pool [lysosome] + apoB48 [lysosome] + apoE [lysosome] + 2 cholesterol [lysosome] + 3 cholesterol-ester pool [lysosome] + PC-LD pool [lysosome] + PE-LD pool [lysosome] + PI pool [lysosome] + PS-LD pool [lysosome] + SM pool [cytosol] + 90 TAG-LD pool [lysosome]. HMR_5247, no gene assigned.
- fatty acid-LD-PC pool => 0.0005 (10Z)-heptadecenoic acid + 0.0005 (11Z,14Z)-eicosadienoic acid + 0.0005 (11Z,14Z,17Z)-eicosatrienoic acid + 0.0005 (13Z)-eicosenoic acid + 0.0005 (13Z)-octadecenoic acid + 0.0005 (13Z,16Z)-docosadienoic acid + 0.0039 (4Z,7Z,10Z,13Z,16Z)-DPA + 0.0005 (6Z,9Z)-octadecadienoic acid + 0.0005 (6Z,9Z,12Z,15Z,18Z)-TPA + 0.0005 (6Z,9Z,12Z,15Z,18Z,21Z)-THA + 0.0005 (7Z)-octadecenoic acid + 0.0005 (7Z)-tetradecenoic acid + 0.0005 (9E)-tetradecenoic acid + 0.0005 (9Z,12Z,15Z,18Z)-TTA + 0.0005 (9Z,12Z,15Z,18Z,21Z)-TPA + 0.0005 10,13,16,19-docosatetraenoic acid + 0.0005 10,13,16-docosatriynoic acid + 0.0005 12,15,18,21-tetracosatetraenoic acid + 0.0005 13,16,19-docosatrienoic acid + 0.0005 7-palmitoleic acid + 0.0005 8,11-eicosadienoic acid + 0.0005 9-eicosenoic acid + 0.0005 9-heptadecylenic acid + 0.0011 adrenic acid + 0.0709 arachidonate + 0.0005 behenic acid + 0.0005 cerotic acid + 0.0005 cis-cetoleic acid + 0.0005 cis-erucic acid + 0.0005 cis-gondoic acid + 0.0271 cis-vaccenic acid + 0.0252 DHA + 0.0228 dihomo-gamma-linolenate + 0.0056 DPA + 0.0005 eicosanoate + 0.0005 elaidate + 0.0109 EPA + 0.0036 gamma-linolenate + 0.0005 henicosanoic acid + 0.0005 lauric acid + 0.0005 lignocerate + 0.2479 linoleate + 0.0047 linolenate + 0.0005 margaric acid + 0.0005 mead acid + 0.0054 myristic acid + 0.0005 nervonic acid + 0.0005 nonadecylic acid + 0.1143 oleate + 0.0178 omega-3-arachidonic acid + 0.2781 palmitate + 0.0105 palmitolate + 0.0005 pentadecylic acid + 0.0005 physeteric acid + 0.1271 stearate + 0.0026 stearidonic acid + 0.0005 tricosanoic acid + 0.0005 tridecylic acid + 0.0005 ximenic acid in the endoplasmic reticulum. HMR_5257, no gene assigned. PMID 16137923.
- TAG-extraction => 0.5 TAG-chylomicron pool + 0.5 TAG-VLDL pool in the extracellular. HMR_9022, no gene assigned.
- 0.0778 alanine + 0.0531 arginine + 0.0373 asparagine + 0.0547 aspartate + 0.014 cysteine + 0.0778 glutamate + 0.0442 glutamine + 0.0697 glycine + 0.0205 histidine + 0.0502 isoleucine + 0.095 leucine + 0.0716 lysine + 0.023 methionine + 0.0363 phenylalanine + 0.0499 proline + 0.0679 serine + 0.0526 threonine + 0.0096 tryptophan + 0.0274 tyrosine + 0.0674 valine => protein pool in the cytosol. protein_pool, no gene assigned.
- 0.41 choline + CTP + 0.38 ethanolamine + 0.1 inositol + 0.11 serine + phosphatidate => CMP + PPi + phosphatidyl pool in the cytosol. phosphatidyl_pool, no gene assigned.
- 0.004256 (S)-dihydroorotate + 0.001372 2,3-bisphospho-D-glycerate + 0.002171 3-phospho-D-glycerate + 0.002548 3-phosphoserine + 0.000168 acetyl-CoA + 0.003295 ADP + 0.004615 AKG + 0.040409 alanine + 0.000243 AMP + 0.001476 arginine + 0.001245 asparagine + 0.086401 aspartate + 0.027057 ATP + 0.003381 citrate + 0.023369 CoA + 0.005194 CTP + 0.000486 cysteine + 0.000214 dCMP + 0.009415 DHAP + 0.008772 fructose-1,6-bisphosphate + 0.000562 fructose-6-phosphate + 0.002808 fumarate + 0.000816 GAP + 0.000174 GDP + 0.003908 glucose-6-phosphate + 0.36912 glutamate + 0.099753 glutamine + 0.021499 glycine + 0.000104 GMP + 0.017868 GSH + 0.000104 GSSG + 0.00392 GTP + 0.002374 histidine + 0.000185 isocitrate + 0.010185 isoleucine + 0.010185 leucine + 0.00293 lysine + 0.008043 malate + 0.0037 methionine + 0.002907 NAD+ + 0.000434 NADH + 0.000162 NADP+ + 0.000376 NADPH + 0.004864 phenylalanine + 0.010237 phenylpyruvate + 0.007133 proline + 0.034017 pyruvate + 0.000162 ribose-5-phosphate + 0.028134 serine + 0.038748 threonine + 0.001042 tryptophan + 0.005431 tyrosine + 0.00077 UDP + 0.00883 UDP-glucose + 0.000567 UDP-glucuronate + 0.051926 UDP-N-acetylglucosamine + 0.010208 UTP + 0.008761 valine => metabolite pool in the cytosol. metabolite_pool, no gene assigned.